Atrazine degradation in an organism or community that the file does not name
Subsystem of Lactobacillus_SEED_model (itsamit/BovineGut), a genome-scale metabolic model of an organism or community that the file does not name. It holds 4 reactions and 3 genes.
The model file names no subsystems; reactions are grouped by the subsystem or pathway that their identifiers have in BiGG, VMH, KEGG or MetaCyc, so a group may be only a fragment of its pathway.

1. rxn04779, EC 3.5.4.-
   H2O + H+ + Cyromazine <-> NH3 + N-Cyclopropylammeline  (cytosol_0)
   Genes: fig|6666666.1104740.peg.1816

2. rxn04780, EC 3.5.4.-
   H2O + H+ + N-Cyclopropylammeline <-> NH3 + N-Cyclopropylammelide  (cytosol_0)
   Genes: fig|6666666.1104740.peg.1816

3. rxn04781, EC 3.5.4.-
   H2O + H+ + N-Cyclopropylammelide <-> Cyanuric acid + Cyclopropylamine  (cytosol_0)
   Genes: fig|6666666.1104740.peg.1816

4. biuret amidohydrolase, EC 3.5.1.84
   H2O + Biuret <-> NH3 + Allophanate  (cytosol_0)
   Genes: fig|6666666.1104740.peg.1829 or fig|6666666.1104740.peg.1867